Cardiolipin Biosynthesis CL(18:1(9Z)/18:1(9Z)/22:5(4Z,7Z,10Z,13Z,16Z)/18:2(9Z,12Z)) (SMP0079270, PW080286)

Organism: Bos taurus
Category: Metabolic

Description
Cardiolipin (CL) is an important component of the inner mitochondrial membrane where it constitutes about 20% of the total lipid composition. It is essential for the optimal function of numerous enzymes that are involved in mitochondrial energy metabolism. (Wikipedia) Cardiolipin biosynthesis occurs mainly in the mitochondria, but there also exists an alternative synthesis route for CDP-diacylglycerol that takes place in the endoplasmic reticulum. This second route may supplement this pathway. All membrane-localized enzymes are coloured dark green in the image. First, dihydroxyacetone phosphate (or glycerone phosphate) from glycolysis is used by the cytosolic enzyme glycerol-3-phosphate dehydrogenase [NAD(+)] to synthesize sn-glycerol 3-phosphate. Second, the mitochondrial outer membrane enzyme glycerol-3-phosphate acyltransferase esterifies an acyl-group to the sn-1 position of sn-glycerol 3-phosphate to form 1-acyl-sn-glycerol 3-phosphate (lysophosphatidic acid or LPA). Third, the enzyme 1-acyl-sn-glycerol-3-phosphate acyltransferase converts LPA into phosphatidic acid (PA or 1,2-diacyl-sn-glycerol 3-phosphate) by esterifying an acyl-group to the sn-2 position of the glycerol backbone. PA is then transferred to the inner mitochondrial membrane to continue cardiolipin synthesis. Fourth, magnesium-dependent phosphatidate cytidylyltransferase catalyzes the conversion of PA into CDP-diacylglycerol. Fifth, CDP-diacylglycerol--glycerol-3-phosphate 3-phosphatidyltransferase synthesizes phosphatidylglycerophosphate (PGP). Sixth, phosphatidylglycerophosphatase and protein-tyrosine phosphatase dephosphorylates PGP to form phosphatidylglycerol (PG). Last, cardiolipin synthase catalyzes the synthesis of cardiolipin by transferring a phosphatidyl group from a second CDP-diacylglycerol to PG. It requires a divalent metal cation cofactor.

Proteins
Glycerol-3-phosphate dehydrogenase [NAD(+)], cytoplasmic (GPD1, Q5EA88); Phosphatidate cytidylyltransferase 2 (CDS2, A0JNC1); Dihydroxyacetone phosphate acyltransferase (GNPAT, A4IF87); CDP-diacylglycerol--glycerol-3-phosphate 3-phosphatidyltransferase, mitochondrial (PGS1, Q2KJ28); CRLS1 protein (CRLS1, A5PJS7); Protein tyrosine phosphatase, mitochondrial 1 (PTPMT1, Q2NKZ7); 1-acyl-sn-glycerol-3-phosphate acyltransferase delta (AGPAT4, Q5E9R2)

Metabolites
CDP-DG(18:1(9Z)/18:1(9Z)); CDP-DG(22:5(4Z,7Z,10Z,13Z,16Z)/18:2(9Z,12Z)); CL(18:1(9Z)/18:1(9Z)/22:5(4Z,7Z,10Z,13Z,16Z)/18:2(9Z,12Z)); Coenzyme A; Cytidine monophosphate; Cytidine triphosphate; Dihydroxyacetone phosphate; Glycerol 3-phosphate; Hydrogen Ion; LPA(18:1(9Z)/0:0); NAD; NADH; Oleoyl-CoA; PA(18:1(9Z)/18:1(9Z)); PG(18:1(9Z)/18:1(9Z)); PGP(18:1(9Z)/18:1(9Z)); Phosphate; Pyrophosphate; Water

Reactions
1. NADH + Dihydroxyacetone phosphate + Hydrogen Ion => NAD + Glycerol 3-phosphate; catalysed by Glycerol-3-phosphate dehydrogenase [NAD(+)], cytoplasmic (GPD1)
2. Oleoyl-CoA + Glycerol 3-phosphate => Coenzyme A + LPA(18:1(9Z)/0:0); catalysed by Dihydroxyacetone phosphate acyltransferase (GNPAT)
3. LPA(18:1(9Z)/0:0) + Oleoyl-CoA => Coenzyme A + PA(18:1(9Z)/18:1(9Z)); catalysed by 1-acyl-sn-glycerol-3-phosphate acyltransferase delta (AGPAT4)
4. Transport: PA(18:1(9Z)/18:1(9Z)) [Mitochondrial Outer Membrane] => PA(18:1(9Z)/18:1(9Z)) [Mitochondrial Inner Membrane]
5. Cytidine triphosphate + PA(18:1(9Z)/18:1(9Z)) => CDP-DG(18:1(9Z)/18:1(9Z)) + Pyrophosphate; catalysed by Phosphatidate cytidylyltransferase 2 (CDS2); EC 2.7.7.41
6. CDP-DG(18:1(9Z)/18:1(9Z)) + Glycerol 3-phosphate => Cytidine monophosphate + PGP(18:1(9Z)/18:1(9Z)); catalysed by CDP-diacylglycerol--glycerol-3-phosphate 3-phosphatidyltransferase, mitochondrial (PGS1); EC 2.7.8.5
7. Water + PGP(18:1(9Z)/18:1(9Z)) => PG(18:1(9Z)/18:1(9Z)) + Phosphate; catalysed by Protein tyrosine phosphatase, mitochondrial 1 (PTPMT1)
8. PG(18:1(9Z)/18:1(9Z)) + CDP-DG(22:5(4Z,7Z,10Z,13Z,16Z)/18:2(9Z,12Z)) => Cytidine monophosphate + CL(18:1(9Z)/18:1(9Z)/22:5(4Z,7Z,10Z,13Z,16Z)/18:2(9Z,12Z)); catalysed by CRLS1 protein (CRLS1)

Linked pathways
Glycolysis via Dihydroxyacetone phosphate